filtered-Reactions.tbl (DriesClose/Validation-PaRMMoSaHN): ubiquinol-9 biosynthesis (eukaryotic)
Organism: an organism or community that the file does not name
4 reactions and 1 gene.

1. rxn03391, EC 2.1.1.201
   S-Adenosyl-L-methionine + 2-Hexaprenyl-6-methoxy-1,4-benzoquinone → H+ + S-Adenosyl-homocysteine + 2-Hexaprenyl-3-methyl-6-methoxy-1,4-benzoquinone  (cytosol)
   Genes: MAHDIM_09405

2. rxn03397_c0, EC 2.1.1.201
   S-Adenosyl-L-methionine + 2-Octaprenyl-6-methoxy-1,4-benzoquinone → H+ + S-Adenosyl-homocysteine + 2-Octaprenyl-3-methyl-6-methoxy-1,4-benzoquinone  (cytosol)
   Genes: MAHDIM_09405

3. 2-Octaprenyl-6-methoxy-benzoquinol methylase, EC 2.1.1.201
   S-Adenosyl-L-methionine + 2-Octaprenyl-6-methoxy-1,4-benzoquinol → H+ + S-Adenosyl-homocysteine + 2-Octaprenyl3-methyl-6-methoxy- 1,4-benzoquinol  (cytosol)
   Genes: MAHDIM_09405

4. R08774, EC 2.1.1.201
   S-Adenosyl-L-methionine + 2-Polyprenyl-6-methoxy-1,4-benzoquinone → H+ + S-Adenosyl-homocysteine + 2-Polyprenyl-3-methyl-6-methoxy-1,4-benzoquinone  (cytosol)
   Genes: MAHDIM_09405